Thiamine metabolism - Oryza sativa japonica (Japanese rice) (RAPDB)
KEGG pathway dosa00730
Organism: Oryza sativa japonica (Japanese rice) (RAPDB) (Eukaryotes > Plants > Monocots > Grass family)
Derived from the reference map by orthology, which does not show that the pathway is active here.
Class: Metabolism > Metabolism of cofactors and vitamins

Thiamine biosynthesis, plants, AIR (+ NAD+) => TMP/thiamine/TPP (module M00897, complete in this genome):
(1) Glycine + NAD+ => ADP-5-ethyl-4-methylthiazole-2-carboxylate. NAD+ + Glycine + [Protein]-L-cysteine <=> ADP-5-ethyl-4-methylthiazole-2-carboxylate + Nicotinamide + [Protein]-dehydroalanine + 3 H2O (R10685, EC 2.4.2.60). Catalysed by cysteine-dependent adenosine diphosphate thiazole synthase: Os07g0529600.
(2) ADP-5-ethyl-4-methylthiazole-2-carboxylate => 2-(2-Carboxy-4-methylthiazol-5-yl)ethyl phosphate. Reaction R10711. No gene is listed for this step.
(3) New starting compound: Aminoimidazole ribotide => 4-Amino-2-methyl-5-(phosphooxymethyl)pyrimidine. Aminoimidazole ribotide + S-Adenosyl-L-methionine <=> 4-Amino-2-methyl-5-(phosphooxymethyl)pyrimidine + 5'-Deoxyadenosine + L-Methionine + Formate + CO (R03472, EC 4.1.99.17). Catalysed by phosphomethylpyrimidine synthase: Os03g0679700.
(4) 4-Amino-2-methyl-5-(phosphooxymethyl)pyrimidine => 4-Amino-5-hydroxymethyl-2-methylpyrimidine diphosphate. ATP + 4-Amino-2-methyl-5-(phosphooxymethyl)pyrimidine <=> ADP + 4-Amino-5-hydroxymethyl-2-methylpyrimidine diphosphate (R04509, EC 2.7.4.7). Catalysed by hydroxymethylpyrimidine kinase / phosphomethylpyrimidine kinase / thiamine-phosphate diphosphorylase: Os12g0192500.
(5) 4-Amino-5-hydroxymethyl-2-methylpyrimidine diphosphate + 2-(2-Carboxy-4-methylthiazol-5-yl)ethyl phosphate => Thiamin monophosphate. 4-Amino-5-hydroxymethyl-2-methylpyrimidine diphosphate + 2-(2-Carboxy-4-methylthiazol-5-yl)ethyl phosphate <=> Thiamin monophosphate + Diphosphate + CO2 (R10712, EC 2.5.1.3). Catalysed by hydroxymethylpyrimidine kinase / phosphomethylpyrimidine kinase / thiamine-phosphate diphosphorylase: Os12g0192500.
(6) Thiamin monophosphate => Thiamine. Thiamin monophosphate + H2O <=> Thiamine + Orthophosphate (R02135, EC 3.1.3.100). Catalysed by ribosome biogenesis GTPase / thiamine phosphate phosphatase: Os04g0381600; thiamine phosphate phosphatase / amino-HMP aminohydrolase: Os08g0566000.
(7) Thiamine => Thiamin diphosphate. ATP + Thiamine <=> AMP + Thiamin diphosphate (R00619, EC 2.7.6.2). Catalysed by thiamine pyrophosphokinase: Os01g0356500, Os01g0931400, Os05g0367400.

Thiamine salvage pathway, HMP/HET => TMP (module M00899, complete in this genome):
(1) 5-(2-Hydroxyethyl)-4-methylthiazole => 4-Methyl-5-(2-phosphooxyethyl)thiazole. ATP + 5-(2-Hydroxyethyl)-4-methylthiazole <=> ADP + 4-Methyl-5-(2-phosphooxyethyl)thiazole (R04448, EC 2.7.1.50). Catalysed by hydroxyethylthiazole kinase: (RAP-DB) Os01g0363600 (Os01g0363600).
(2) New starting compound: 4-Amino-5-hydroxymethyl-2-methylpyrimidine => 4-Amino-2-methyl-5-(phosphooxymethyl)pyrimidine. ATP + 4-Amino-5-hydroxymethyl-2-methylpyrimidine <=> ADP + 4-Amino-2-methyl-5-(phosphooxymethyl)pyrimidine (R03471, EC 2.7.1.49). Catalysed by hydroxymethylpyrimidine kinase / phosphomethylpyrimidine kinase / thiamine-phosphate diphosphorylase: Os12g0192500.
(3) 4-Amino-2-methyl-5-(phosphooxymethyl)pyrimidine => 4-Amino-5-hydroxymethyl-2-methylpyrimidine diphosphate. Reaction R04509 (Os12g0192500), as in step 4 of module M00897.
(4) 4-Amino-5-hydroxymethyl-2-methylpyrimidine diphosphate + 4-Methyl-5-(2-phosphooxyethyl)thiazole => Thiamin monophosphate. 4-Amino-5-hydroxymethyl-2-methylpyrimidine diphosphate + 4-Methyl-5-(2-phosphooxyethyl)thiazole <=> Diphosphate + Thiamin monophosphate (R03223, EC 2.5.1.3). Catalysed by hydroxymethylpyrimidine kinase / phosphomethylpyrimidine kinase / thiamine-phosphate diphosphorylase: Os12g0192500.

Further reactions:
Thiamin diphosphate => Thiamin monophosphate. Thiamin diphosphate + H2O <=> Thiamin monophosphate + Orthophosphate (R00615, EC 3.6.1.-). Catalysed by ribosome biogenesis GTPase / thiamine phosphate phosphatase: Os04g0381600.
Thiamin diphosphate => Thiamin triphosphate. Thiamin diphosphate + ADP <=> Thiamin triphosphate + AMP (R11319, EC 2.7.4.3). Catalysed by adenylate kinase: (RAP-DB) Os03g0130400 (Os03g0130400), (RAP-DB) Os08g0109300 (Os08g0109300), (RAP-DB) Os08g0118900 (Os08g0118900), (RAP-DB) Os08g0288200 (Os08g0288200), (RAP-DB) Os11g0312400 (Os11g0312400), (RAP-DB) Os12g0236400 (Os12g0236400).
N-Formyl-4-amino-5-aminomethyl-2-methylpyrimidine => 4-Amino-5-aminomethyl-2-methylpyrimidine. N-Formyl-4-amino-5-aminomethyl-2-methylpyrimidine + H2O <=> 4-Amino-5-aminomethyl-2-methylpyrimidine + Formate (R11313, EC 3.5.1.-). Catalysed by formylaminopyrimidine deformylase / aminopyrimidine aminohydrolase: Os03g0306900.
4-Amino-5-aminomethyl-2-methylpyrimidine => 4-Amino-5-hydroxymethyl-2-methylpyrimidine. 4-Amino-5-aminomethyl-2-methylpyrimidine + H2O <=> 4-Amino-5-hydroxymethyl-2-methylpyrimidine + Ammonia (R09993, EC 3.5.99.-). Catalysed by formylaminopyrimidine deformylase / aminopyrimidine aminohydrolase: Os03g0306900; thiamine phosphate phosphatase / amino-HMP aminohydrolase: Os08g0566000.
D-Glyceraldehyde 3-phosphate + Pyruvate => 1-Deoxy-D-xylulose 5-phosphate. Pyruvate + D-Glyceraldehyde 3-phosphate <=> 1-Deoxy-D-xylulose 5-phosphate + CO2 (R05636, EC 2.2.1.7). Catalysed by 1-deoxy-D-xylulose-5-phosphate synthase: Os05g0408900, Os06g0142900, Os07g0190000.
[Enzyme]-cysteine + L-Cysteine => [Enzyme]-S-sulfanylcysteine. [Enzyme]-cysteine + L-Cysteine <=> [Enzyme]-S-sulfanylcysteine + L-Alanine (R07460, EC 2.8.1.7). Catalysed by cysteine desulfurase: Os09g0338400.

Modules complete in this genome:
Thiamine biosynthesis, plants, AIR (+ NAD+) => TMP/thiamine/TPP (M00897)
Thiamine salvage pathway, HMP/HET => TMP (M00899)
